gapseq_com (YunliEricHsieh/IMIC): tetrahydromonapterin biosynthesis
Organism: an organism or community that the file does not name
7 reactions and 50 genes.
The model file names no subsystems; reactions are grouped by the subsystem or pathway that their identifiers have in BiGG, VMH, KEGG or MetaCyc, so a group may be only a fragment of its pathway.

1. GTP 7,8-8,9-dihydrolase
   GTP-c0 + H2O-c0 -> 2 H+-c0 + Formate-c0 + 7,8-Dihydroneopterin 3'-triphosphate-c0  (c 8)
   Genes: (HLX50_02790 or HLX50_11605) and HLX50_07755 and HLX50_11730

2. formamidopyrimidine nucleoside triphosphate amidohydrolase
   H+-c0 + 2,5-Diaminopyrimidine nucleoside triphosphate-c0 + Formate-c0 -> Formamidopyrimidine nucleoside triphosphate-c0 + H2O-c0  (c 8)
   Genes: HLX50_12235

3. formamidopyrimidine nucleoside triphosphate amidohydrolase
   Formamidopyrimidine nucleoside triphosphate-c0 + H2O-c0 -> H+-c0 + 2,5-Diaminopyrimidine nucleoside triphosphate-c0 + Formate-c0  (c 8)
   Genes: HLX50_05355 or HLX50_07855 or HLX50_09775 or HLX50_10420 or HLX50_18945 or HLX50_19225

4. 2,5-Diaminopyrimidine nucleoside triphosphate mutase
   2,5-Diaminopyrimidine nucleoside triphosphate-c0 -> 2,5-Diamino-6-(5'-triphosphoryl-3',4'-trihydroxy-2'-oxopentyl)- amino-4-oxopyrimidine-c0  (c 8)
   Genes: HLX50_16370 or HLX50_17350

5. 2-Amino-4-hydroxy-6-(erythro-1,2,3-trihydroxypropyl) dihydropteridine triphosphate hydrolase
   2,5-Diamino-6-(5'-triphosphoryl-3',4'-trihydroxy-2'-oxopentyl)- amino-4-oxopyrimidine-c0 -> 7,8-Dihydroneopterin 3'-triphosphate-c0 + H2O-c0  (c 8)
   Genes: (HLX50_01275 and (HLX50_02025 or HLX50_02140 or HLX50_04245 or HLX50_05355 or HLX50_06070 or HLX50_08055 or HLX50_08315 or HLX50_08810 or HLX50_09540 or HLX50_09770 or HLX50_09775 or HLX50_09810 or HLX50_10420 or HLX50_10870 or HLX50_11865 or HLX50_12035 or HLX50_12590 or HLX50_12600 or HLX50_12605 or HLX50_12615 or HLX50_12620 or HLX50_12630 or HLX50_12875 or HLX50_12880 or HLX50_16200 or HLX50_18945 or HLX50_19225 or HLX50_20600 or HLX50_20680 or HLX50_20705 or HLX50_22920 or HLX50_24185 or HLX50_24845) and (HLX50_04175 or HLX50_10145 or HLX50_21100) and HLX50_04790 and HLX50_12595 and HLX50_20985) or HLX50_10275

6. GTP 8,9-hydrolase
   GTP-c0 + H2O-c0 -> H+-c0 + Formamidopyrimidine nucleoside triphosphate-c0  (c 8)

7. 2,5-Diaminopyrimidine nucleoside triphosphate mutase
   2,5-Diamino-6-(5'-triphosphoryl-3',4'-trihydroxy-2'-oxopentyl)- amino-4-oxopyrimidine-c0 -> 2,5-Diaminopyrimidine nucleoside triphosphate-c0  (c 8)
   Genes: HLX50_22355

Genes: HLX50_02790, HLX50_11605, HLX50_07755, HLX50_11730, HLX50_01275, HLX50_02025, HLX50_02140, HLX50_04245, HLX50_05355, HLX50_06070, HLX50_08055, HLX50_08315, HLX50_08810, HLX50_09540, HLX50_09770, HLX50_09775, HLX50_09810, HLX50_10420, HLX50_10870, HLX50_11865, HLX50_12035, HLX50_12590, HLX50_12600, HLX50_12605, HLX50_12615, HLX50_12620, HLX50_12630, HLX50_12875, HLX50_12880, HLX50_16200, HLX50_18945, HLX50_19225, HLX50_20600, HLX50_20680, HLX50_20705, HLX50_22920, HLX50_24185, HLX50_24845, HLX50_04175, HLX50_10145, HLX50_21100, HLX50_04790, HLX50_12595, HLX50_20985, HLX50_10275, HLX50_07855, HLX50_16370, HLX50_17350, HLX50_12235, HLX50_22355